Organism: Saccharomyces cerevisiae
Category: Metabolite Pathway / Metabolic

Description
The biosynthesis of cardiolipin (CL) begins in the endoplasmic reticulum. Glycerone phosphate interacts with an NADPH resulting in the release of NADP and glycerol 3-phosphate. Glycerol 3-phosphate reacts with glycerol-3-phosphate O-acyltransferase resulting in the release of 1-acyl-sn-glycerol 3-phosphate (lysophosphatidic acid or LysoPA). The resulting compound reacts with an acyl-CoA via lysophosphatidate acyltransferase, resulting in the release of a phosphatidic acid (PA or 1,2-diacyl-sn-glycerol 3-phosphate). Phosphatidic acid is transported to the mitochondrial outer membrane. Once in, it gets transported into the mitochondrial inner membrane. The phosphatidic acid reacts with cytidine triphosphate through a phosphatidate cytidyltransferase resulting in the release of a CDP-diacylglycerol (CDP-DG). The resulting compound reacts with a glycerol 3-phosphate through a CDP-diacylglycerol-glycerol-3-phosphate 3-phosphatidyltransferase resulting in the release of cytidine monophosphate and phosphatidylglycerophosphate (PGP). PGP reacts with phosphatidylglycerophosphatase GEP4 resulting in the release of phosphatidylglycerol (PG). PG reacts with a CDP-DG through a cardiolipin synthase resulting in the release of CL and cytidine monophosphate. Cardiolipin remodelling begins with the removal of an acyl chain to form 1-monolysocardiolipin (1-MLCL) via the lipase Cld1p. This is followed by the enzyme Taz1p transferring an acyl chain from a phospholipid (e.g. phosphatidylcholine) to reform cardiolipin.

Reactions and transport
1. Hydrogen Ion + Glycerone phosphate + NADPH => NADP + Glycerol 3-phosphate
2. (2E)-Hexadecenoyl-CoA + Glycerol 3-phosphate => Coenzyme A + 1-palmitoylglycerol 3-phosphate; catalysed by Glycerol-3-phosphate O-acyltransferase (GPT2, SCT1)
3. Palmityl-CoA + 1-palmitoylglycerol 3-phosphate => Coenzyme A + PA(12:0/15:0); catalysed by oleoyl-CoA: lysophosphatidate acyltransferase (LOA1, ALE1, TGL4, SLC1, TGL5)
4. Transport: PA(12:0/15:0) [Mitochondrial Outer Membrane] => PA(12:0/15:0) [Inner Membrane]; transporter: Ups1/Mdm35p heterodimer (UPS1, MDM35)
5. Transport: PA(12:0/15:0) [Endoplasmic Reticulum] => PA(12:0/15:0) [Mitochondrial Outer Membrane]; transporter: ERMES COMPLEX (MMM1, MDM12, MDM10, MDM34)
6. Cytidine triphosphate + Hydrogen Ion + PA(12:0/15:0) => CDP-DG(12:0/15:0) + Pyrophosphate; catalysed by Phosphatidate cytidylyltransferase (CDS1, TAM41); EC 2.7.7.41
7. CDP-DG(12:0/15:0) + Glycerol 3-phosphate => Cytidine monophosphate + PGP(16:0/16:0) + Hydrogen Ion; catalysed by CDP-diacylglycerol--glycerol-3-phosphate 3-phosphatidyltransferase (PGS1); EC 2.7.8.5
8. Water + PGP(16:0/16:0) => PG(16:0/16:0) + Phosphate; catalysed by Phosphatidylglycerophosphatase GEP4, mitochondrial (GEP4); EC 3.1.3.27
9. PG(16:0/16:0) + CDP-DG(15:1(9Z)/20:1(11Z)) => Cytidine monophosphate + Hydrogen Ion + CL(12:0/15:0/15:1(9Z)/20:1(11Z)); catalysed by Cardiolipin synthase (CMP-forming) (CRD1); EC 2.7.8.41
10. CL(12:0/15:0/15:1(9Z)/20:1(11Z)) => CL(12:0/15:0/15:1(9Z)/20:1(11Z)) (the change is not specified)
11. CL(12:0/15:0/15:1(9Z)/20:1(11Z)) => 1-MLCL(0:0/12:0/15:0/15:1(9Z)); catalysed by lipase Cldp1 (CENPK1137D_3078)
12. 1-MLCL(0:0/12:0/15:0/15:1(9Z)) => 2-MLCL(12:0/15:0/15:1(9Z)/0:0)
13. 2-MLCL(12:0/15:0/15:1(9Z)/0:0) => 2-MLCL(12:0/15:0/15:1(9Z)/0:0) (the change is not specified)
14. 2-MLCL(12:0/15:0/15:1(9Z)/0:0) => CL(12:0/15:0/15:1(9Z)/20:1(11Z)); catalysed by transacylase Taz1p (CENPK1137D_1833)

Proteins
Glycerol-3-phosphate O-acyltransferase 2 (GPT2, P36148); Glycerol-3-phosphate O-acyltransferase 1 (SCT1, P32784); acyl-CoA:lyso-phospholipid acyltransferase (ALE1, Q08548); Probable 1-acyl-sn-glycerol-3-phosphate acyltransferase (SLC1, P33333); Lipase 4 (TGL4, P36165); Lysophosphatidic acid:oleoyl-CoA acyltransferase 1 (LOA1, Q06508); Lipase 5 (TGL5, Q12043); CDP-diacylglycerol--glycerol-3-phosphate 3-phosphatidyltransferase (PGS1, P25578); Phosphatidate cytidylyltransferase, mitochondrial (TAM41, P53230); Phosphatidylglycerophosphatase GEP4, mitochondrial (GEP4, P38812); Protein UPS1, mitochondrial (UPS1, Q05776); Mitochondrial distribution and morphology protein 34 (MDM34, P53083); Phosphatidate cytidylyltransferase (CDS1, P38221); Mitochondrial distribution and morphology protein 35 (MDM35, O60200); Maintenance of mitochondrial morphology protein 1 (MMM1, P41800); Mitochondrial distribution and morphology protein 10 (MDM10, P18409); Mitochondrial distribution and morphology protein 12 (MDM12, Q92328); Cardiolipin synthase (CMP-forming) (CRD1, Q07560); lipase Cldp1 (CENPK1137D_3078, N1P9W4); transacylase Taz1p (CENPK1137D_1833, N1NWI7)

Metabolites
(2E)-Hexadecenoyl-CoA; 1-MLCL(0:0/12:0/15:0/15:1(9Z)); 1-palmitoylglycerol 3-phosphate; 2-MLCL(12:0/15:0/15:1(9Z)/0:0); CDP-DG(12:0/15:0); CDP-DG(15:1(9Z)/20:1(11Z)); CL(12:0/15:0/15:1(9Z)/20:1(11Z)); Coenzyme A; Cytidine monophosphate; Cytidine triphosphate; Glycerol 3-phosphate; Glycerone phosphate; Hydrogen Ion; NADP; NADPH; PA(12:0/15:0); PG(16:0/16:0); PGP(16:0/16:0); Palmityl-CoA; Phosphate; Pyrophosphate; Water

References
PMID 8196651, PMID 7961476, PMID 15210723, PMID 7476212, PMID 8789261, PMID 9169874, PMID 11544256, PMID 8196765, PMID 24374639, PMID 7608137, PMID 1332308, PMID 8972579, PMID 8203164

Pathway: Cardiolipin Biosynthesis CL(12:0/15:0/15:1(9Z)/20:1(11Z)) (SMP0006047, PW006845)